PWY-5037, PWY-5039, PWY-5038 in an organism or community that the file does not name
Subsystem of Generated from BioCyc Pathway/Genome Database (bernardnguyen/RetSynth), a genome-scale metabolic model of an organism or community that the file does not name. It holds 4 reactions and 2 genes.

- xanthosine + S-adenosyl-L-methionine => H+ + 7-methylxanthosine + S-adenosyl-L-homocysteine in the CCO-CYTOSOL. S-adenosyl-L-methionine:xanthosine N7-methyltransferase (EC 2.1.1.158), encoded by (G-9080) or (G-9079).
- 7-methylxanthosine + H2O => alpha-D-ribofuranose + 7-methylxanthine in the CCO-CYTOSOL. RXN-7597-7-METHYLXANTHOSINE/WATER//CPD-10330/7-METHYLXANTHINE.53. (EC 3.2.2.25), no gene assigned.
- 7-methylxanthosine + H2O => beta-D-ribofuranose + 7-methylxanthine in the CCO-CYTOSOL. RXN-7597-7-METHYLXANTHOSINE/WATER//CPD0-1108/7-METHYLXANTHINE.53. (EC 3.2.2.25), no gene assigned.
- 7-methylxanthosine + H2O => D-ribofuranose + 7-methylxanthine in the CCO-CYTOSOL. 7-methylxanthosine ribohydrolase (EC 3.2.2.25), no gene assigned.

Genes: G-9080, G-9079